One subsystem of AGORA2 Parascardovia denticolens DSM 10105 JCM 12538, a genome-scale metabolic model of Parascardovia denticolens DSM 10105 JCM 12538, version 2.01: 9 reactions and 17 genes.
Reactions are grouped by the subsystem they have in other AGORA2 strains.

1. Carbamoyl-Phosphate Synthase (Glutamine-Hydrolysing), EC 6.3.5.5
   2 ATP + L-glutamine + Water + Bicarbonate -> 2 ADP + Carbamoyl phosphate + L-glutamate + 2 proton + hydrogenphosphate  (cytoplasm)
   Genes: PSDT_RS03850 and PSDT_RS03845
   Rhea 18636; KEGG R00575; MetaNetX MNXR96485

2. aspartate carbamoyltransferase, EC 2.1.3.2
   L-aspartate + Carbamoyl phosphate -> N-Carbamoyl-L-aspartate + proton + hydrogenphosphate  (cytoplasm)
   Genes: PSDT_RS04270 or PSDT_RS04265
   Rhea 20016; KEGG R01397; MetaNetX MNXR96080

3. Dihydroorotase, EC 3.5.2.3
   (S)-dihydroorotate + Water <-> N-Carbamoyl-L-aspartate + proton  (cytoplasm)
   Genes: PSDT_RS04260
   Rhea 24299; KEGG R01993; MetaNetX MNXR97428

4. CTP Synthase (Glutamine), EC 6.3.4.2
   ATP + L-glutamine + Water + UTP -> ADP + CTP + L-glutamate + 2 proton + hydrogenphosphate  (cytoplasm)
   Genes: PSDT_RS04435
   Rhea 26429; KEGG R00573; MetaNetX MNXR96945

5. dihydoorotic acid dehydrogenase (quinone8), EC 1.3.5.2
   (S)-dihydroorotate + Ubiquinone-8 -> Orotate + Ubiquinol-8  (cytoplasm)
   Genes: (PSDT_RS04245 and PSDT_RS04250) or PSDT_RS01920
   MetaNetX MNXR68704

6. Orotidine-5-phosphate pyrophosphate phosphoribosyltransferase, EC 2.4.2.10
   Orotate + 5-Phospho-alpha-D-ribose 1-diphosphate -> Orotidine 5-phosphate + Diphosphate  (cytoplasm)
   Genes: PSDT_RS04240
   MetaNetX MNXR69599

7. Orotidine-5-Phosphate Decarboxylase, EC 4.1.1.23
   proton + Orotidine 5-phosphate -> Carbon dioxide + UMP  (cytoplasm)
   Genes: PSDT_RS04255 or PSDT_RS06155
   Rhea 11599; KEGG R00965; MetaNetX MNXR102190

8. dihydroorotic acid (menaquinone-8), EC 1.3.5.2
   (S)-dihydroorotate + Menaquinone 8 -> Menaquinol 8 + Orotate  (cytoplasm)
   Genes: (PSDT_RS04245 and PSDT_RS04250) or PSDT_RS01920
   MetaNetX MNXR26702

9. yUMP synthetase, EC 4.2.1.70
   alpha-D-Ribose 5-phosphate + uracil <-> Water + Pseudouridine 5-phosphate  (cytoplasm)
   Genes: (PSDT_RS06635 and PSDT_RS06850) or (PSDT_RS04065 and unknown genes and PSDT_RS05355 and PSDT_RS02205 and unknown gene)
   MetaNetX MNXR70083

Genes: PSDT_RS04270, PSDT_RS04265, PSDT_RS03850, PSDT_RS03845, PSDT_RS04435, PSDT_RS04245, PSDT_RS04250, PSDT_RS01920, PSDT_RS04260, PSDT_RS04255, PSDT_RS06155, PSDT_RS04240, PSDT_RS06635, PSDT_RS06850, PSDT_RS04065, PSDT_RS05355, PSDT_RS02205

Subsystem: Pyrimidine synthesis